lane122s000535_bin.1.p (franciscozorrilla/soil_auxo), a genome-scale metabolic model of an organism or community that the file does not name: subsystems with one or two reactions
The model file names no subsystems; reactions are grouped by the subsystem or pathway that their identifiers have in BiGG, VMH, KEGG or MetaCyc, so a group may be only a fragment of its pathway.

1. 2-dehydropantoate formaldehyde-lyase (3-methyl-2-oxobutanoate-forming), EC 2.1.2.11, 4.1.2.12
   2-Dehydropantoate <=> 3-Methyl-2-oxobutanoate + Formaldehyde  (cytosol)
Subsystem: Pantothenate and CoA biosynthesis

1. 2 succinyl 6 hydroxy 2 4 cyclohexadiene 1 carboxylate synthase, EC 2.2.1.9, 2.5.1.64, 4.1.1.71, 4.1.3.-, 4.2.99.20
   2-Oxoglutarate + H+ + Isochorismate <=> 2-Succinyl-6-hydroxy-2,4-cyclohexadiene-1-carboxylate + CO2 + Pyruvate  (cytosol)
Subsystem: Ubiquinone and other terpenoid-quinone biosynthesis

1. 3-oxoadipyl-CoA thiolase, EC 2.3.1.16, 2.3.1.174
   CoA + 3-Oxoadipyl-CoA => Acetyl-CoA + Succinyl-CoA  (cytosol)
   Genes: NODE_2_length_433707_cov_141_771905_121 or NODE_3_length_388158_cov_155_251432_312
Subsystem: Benzoate degradation

1. 4-Aminobutyraldehyde:NAD+ oxidoreductase, EC 1.2.1.3
   4-Aminobutanal + H2O + NADP+ <=> 4-Aminobutanoate + 2 H+ + NADPH  (cytosol)
Subsystem: Urea cycle and metabolism of amino groups

1. O3-Acetyl-L-serine acetate-lyase (adding hydrogen sulfide), cytosol, EC 2.5.1.47
   O-Acetyl-L-serine + Selenide => Acetate + Selenocysteine  (cytosol)
2. Selenocysteine lyase (nadph)
   NADPH + Selenocysteine => L-Alanine + NADP+ + Selenide  (cytosol)
   Genes: NODE_18_length_72075_cov_153_444568_37
Subsystem: Selenoamino acid metabolism

1. Acetoin dehydrogenase
   R Acetoin + CoA + NAD+ => Acetaldehyde + Acetyl-CoA + H+ + NADH  (cytosol)
   Genes: NODE_1_length_442549_cov_146_536240_76
Subsystem: Alternate Carbon, Butanediol Metabolism

1. Acylphosphatase (2), EC 3.6.1.7
   Acetyl phosphate + H2O => Acetate + H+ + Phosphate  (cytosol)
   Genes: NODE_11_length_151925_cov_158_233760_118
Subsystem: Pyruvate Met

1. Adenosine kinase
   Adenosine + GTP => AMP + GDP + H+  (cytosol)
Subsystem: Purine synthesis

1. Phosphoribosylaminoimidazole carboxylase, EC 4.1.1.21
   5-amino-1-(5-phospho-D-ribosyl)imidazole + CO2 <=> 5-amino-1-(5-phospho-D-ribosyl)imidazole-4-carboxylate + H+  (cytosol)
Subsystem: IMP Biosynthesis

1. Alcohol dehydrogenase  glycerol  NADP, EC 1.1.1.2, 1.1.1.21, 1.1.1.372, 1.1.1.72
   D-Glyceraldehyde + H+ + NADPH <=> Glycerol + NADP+  (cytosol)
   Genes: NODE_5_length_314516_cov_158_740885_24
2. D-Glyceraldehyde dehydrogenase, EC 1.2.1.3
   D-Glyceraldehyde + H2O + NAD+ => (R)-Glycerate + 2 H+ + NADH  (cytosol)
   Genes: NODE_21_length_48299_cov_138_344780_33
Subsystem: Glycerolipid metabolism

1. Aldehyde dehydrogenase  formaldehyde  NAD, EC 1.2.1.46
   Formaldehyde + H2O + NAD+ => Formate + 2 H+ + NADH  (cytosol)
   Genes: NODE_21_length_48299_cov_138_344780_33
Subsystem: Redox Metabolism

1. Adenosine 5'-phosphosulfate reductase;, EC 1.8.4.10
   Adenosine 5'-phosphosulfate + Reduced thioredoxin => AMP + 2 H+ + Sulfite + Oxidized thioredoxin  (cytosol)
Subsystem: Sulfur metabolism

1. Arabinose reductase, EC 1.1.1.2, 1.1.1.21
   L-Arabinose + H+ + NADPH => L Arabinitol + NADP+  (cytosol)
   Genes: NODE_13_length_119943_cov_145_976916_109
Subsystem: Pentose and glucuronate interconversions

1. L-aspartate oxidase, EC 1.4.1.21
   L-Aspartate + NAD+ => 2 H+ + Iminoaspartate + NADH  (cytosol)
   Genes: NODE_7_length_242333_cov_144_226550_85
Subsystem: Nicotinate and nicotinamide metabolism

1. ATAH_1
   Allantoate + H2O <=> (-)-Ureidoglycolate + Urea  (cytosol)
2. Nucleoside diphosphate kinase  ATPIDP, EC 2.7.4.6
   ATP + IDP <=> ADP + ITP  (cytosol)
   Genes: NODE_8_length_232305_cov_147_922064_171
Subsystem: Purine metabolism

1. Catalase, EC 1.11.1.21, 1.11.1.6
   2 Hydrogen peroxide => 2 H2O + O2  (cytosol)
   Genes: NODE_19_length_66816_cov_163_165316_47
Subsystem: ROS Detoxification

1. 4-(cytidine 5'-diphospho)-2-C-methyl-D-erythritol kinase
   4-(cytidine 5'-diphospho)-2-C-methyl-D-erythritol + ATP => 2-phospho-4-(cytidine 5'-diphospho)-2-C-methyl-D-erythritol + ADP + H+  (cytosol)
2. Hydrogen peroxide reductase (thioredoxin), EC 1.11.1.15, 1.11.1.16
   Hydrogen peroxide + Reduced thioredoxin => 2 H2O + Oxidized thioredoxin  (cytosol)
   Genes: NODE_24_length_20998_cov_135_607810_2 or (NODE_12_length_130056_cov_136_858723_86 and NODE_1_length_442549_cov_146_536240_367) or (NODE_1_length_442549_cov_146_536240_367 and NODE_4_length_322601_cov_160_998493_247)
Subsystem: Cofactor and Prosthetic Group Metabolism

1. Cellobiose phosphorylase, EC 2.4.1.20
   Cellobiose + Phosphate <=> D-Glucose 1-phosphate + D-Glucose  (cytosol)
Subsystem: Cellulose Metabolism

1. Chorismate transport inout via proton symport
   Chorismate [extracellular space] + H+ [extracellular space] => Chorismate [cytosol] + H+ [cytosol]
2. D sorbitol transport in via proton symport
   H+ [extracellular space] + D-Sorbitol [extracellular space] => H+ [cytosol] + D-Sorbitol [cytosol]
   Genes: NODE_7_length_242333_cov_144_226550_171
Subsystem: Secondary transporters

1. CMP deaminase, EC 3.5.4.12
   CMP + H2O + H+ => Ammonium + UMP  (cytosol)
   Genes: NODE_4_length_322601_cov_160_998493_78
2. ATP deoxyguanosine 5'-phosphotransferase
   ATP + Deoxyguanosine => ADP + DGMP + H+  (cytosol)
Subsystem: Nucleotide Metabolism

1. DCMP deaminase, EC 3.5.4.12
   DCMP + H2O + H+ => DUMP + Ammonium  (cytosol)
   Genes: NODE_4_length_322601_cov_160_998493_78
Subsystem: Pyrimidine metabolism

1. Dihydrofolate reductase (NAD+), EC 1.5.1.3
   7,8-Dihydrofolate + H+ + NADH => NAD+ + 5,6,7,8-Tetrahydrofolate  (cytosol)
2. Glycine cleavage complex, EC 2.1.2.10
   S Aminomethyldihydrolipoylprotein CH6NS2X + 5,6,7,8-Tetrahydrofolate => Dihydrolipolprotein H2S2X + 5,10-Methylenetetrahydrofolate + Ammonium  (cytosol)
Subsystem: One carbon pool by folate

1. 1,2-Dihydroxy-1,2-dihydrophenylacetyl-CoA Hydratase/Isomerase/Ketothiolase complex
   1,2-Dihydroxy-1,2-dihydrophenylacetyl-CoA + CoA + 2 H2O => (3S)-3-Hydroxyadipyl-CoA + Acetyl-CoA + Hydrogen + H+  (cytosol)
   Genes: NODE_3_length_388158_cov_155_251432_296 and NODE_3_length_388158_cov_155_251432_309 and NODE_3_length_388158_cov_155_251432_312
Subsystem: Phenylacetyl-CoA pathway

1. Methionine racemase
   L-Methionine <=> D-Methionine  (cytosol)
Subsystem: Alternate Carbon and Nitrogen source, D Amino acids Metabolism

1. FORMATE-DEHYDROGENASE-NADP+-RXN
   Formate + NADP+ => CO2 + NADPH  (cytosol)
2. Succinyl-coA reductase (NADPH), EC 1.2.1.76
   H+ + NADPH + Succinyl-CoA <=> CoA + NADP+ + Succinic semialdehyde  (cytosol)
   Genes: NODE_18_length_72075_cov_153_444568_48
Subsystem: Oxidoreduction of electron transfer metabolites

1. Ferripyoverdine complex formation  P putida KT2440 specific
   Iron (Fe3+) + Pyoverdine P putida specific <=> Ferrypyoverdine P putida KT2440 specific  (extracellular space)
   Genes: none (spontaneous)
Subsystem: Iron uptake and metabolism

1. Galactose 1 phosphate uridylyltransferase, EC 2.7.7.10, 2.7.7.64
   Alpha-D-Galactose 1-phosphate + H+ + UTP <=> Diphosphate + UDPgalactose  (cytosol)
   Genes: NODE_13_length_119943_cov_145_976916_17
2. Raffinose galactohydrolase, EC 3.2.1.22
   H2O + Raffinose => D-Galactose + Sucrose  (cytosol)
   Genes: NODE_3_length_388158_cov_155_251432_161
Subsystem: Galactose metabolism

1. Glucan hydrolysis by beta-1,4- and beta-1,3 glucosidase
   Beta-1,3/1,4-glucan (Barley, n=4, Glc beta1->3,4 Glc) + 3 H2O => 4 D-Glucose  (cytosol)
   Genes: NODE_4_length_322601_cov_160_998493_312 or NODE_5_length_314516_cov_158_740885_174
2. Glucan hydrolysis by beta-1,4- and beta-1,3 glucosidase
   Beta-1,3/1,4-glucan (Barley, n=6, Glc beta1->3,4 Glc) + 5 H2O => 6 D-Glucose  (cytosol)
   Genes: NODE_4_length_322601_cov_160_998493_312 or NODE_5_length_314516_cov_158_740885_174
Subsystem: Glucan Metabolism

1. Glutaminase, EC 1.4.1.13, 1.4.7.1, 3.5.1.2, 3.5.1.38, 4.3.3.6, 6.3.4.2, 6.3.5.2, 6.3.5.4, 6.3.5.5
   L-Glutamine + H2O => L-Glutamate + Ammonium  (cytosol)
   Genes: NODE_16_length_80079_cov_137_479913_71 or NODE_3_length_388158_cov_155_251432_134
2. Glutamate dehydrogenase  NAD, EC 1.4.1.2, 1.4.1.3, 1.4.1.4
   L-Glutamate + H2O + NAD+ <=> 2-Oxoglutarate + H+ + NADH + Ammonium  (cytosol)
   Genes: NODE_18_length_72075_cov_153_444568_47
Subsystem: Glutamate metabolism

1. Glycolate oxidase, EC 1.1.3.15
   Glycolate + O2 => Glyoxylate + Hydrogen peroxide  (cytosol)
   Genes: NODE_12_length_130056_cov_136_858723_111
2. Glyoxylate oxidase
   Glyoxylate + H2O + NAD+ => 2 H+ + NADH + Oxalate  (cytosol)
   Genes: NODE_21_length_48299_cov_138_344780_33
Subsystem: Glyoxylate and dicarboxylate metabolism

1. Aldose 1-epimerase, EC 5.1.3.3
   Alpha D-glucose <=> D-Glucose  (cytosol)
   Genes: NODE_13_length_119943_cov_145_976916_19
Subsystem: Carbohydrate Metabolism

1. 2-hydroxyhepta-2,4-diene-1,7-dioate isomerase
   2-Hydroxyhepta-2-4-dienedioate <=> 2-Oxohept-3-ene-1,7-dioate  (cytosol)
   Genes: NODE_6_length_274080_cov_153_926026_120
2. 2-oxo-hept-3-ene-1,7-dioate hydratase, EC 4.2.1.-
   2-Oxohept-3-ene-1,7-dioate + H2O => 2,4-Dihydroxyhept-2-enedioate  (cytosol)
   Genes: NODE_1_length_442549_cov_146_536240_220
Subsystem: Tyrosine metabolism

1. Hydroxymethylglutaryl-CoA lyase, EC 4.1.3.4
   Hydroxymethylglutaryl CoA => Acetoacetate + Acetyl-CoA  (cytosol)
Subsystem: Terpenoid backbone biosynthesis

1. Inositol 2-dehydrogenase, EC 1.1.1.18
   Myo-Inositol + NAD+ => 2-Inosose + H+ + NADH  (cytosol)
   Genes: NODE_1_length_442549_cov_146_536240_312 or NODE_5_length_314516_cov_158_740885_66 or NODE_7_length_242333_cov_144_226550_176
2. 3-oxoacid CoA-transferase (Succinyl-CoA: acetoacetate), EC 2.8.3.5
   Acetoacetate + Succinyl-CoA <=> Acetoacetyl-CoA + Succinate  (cytosol)
   Genes: NODE_21_length_48299_cov_138_344780_10 or NODE_21_length_48299_cov_138_344780_9
Subsystem: Central Metabolism

1. B-ketoacyl synthetase (palmitate, n-C16:0), EC 2.3.1.41, 2.3.1.85
   Acetyl-CoA + 20 H+ + 7 Malonyl CoA + 14 NADPH => 7 CO2 + 8 CoA + 6 H2O + Hexadecanoate (n-C16:0) + 14 NADP+  (cytosol)
   Genes: NODE_19_length_66816_cov_163_165316_56
Subsystem: Fatty acid elongation

1. Potassium transport out via proton antiport
   H+ [extracellular space] + Potassium [cytosol] => H+ [cytosol] + Potassium [extracellular space]
   Genes: NODE_3_length_388158_cov_155_251432_290 or NODE_3_length_388158_cov_155_251432_291 or NODE_3_length_388158_cov_155_251432_292 or NODE_3_length_388158_cov_155_251432_294 or NODE_3_length_388158_cov_155_251432_295
Subsystem: Channel-type facilitator

1. Laminaribiase
   H2O + Laminaribiose => 2 D-Glucose  (cytosol)
   Genes: NODE_4_length_322601_cov_160_998493_312 or NODE_5_length_314516_cov_158_740885_174
Subsystem: Laminarine Metabolism

1. Lactate-quinone oxidoreductase
   L-Lactate + Menaquinone 7 => Menaquinol 7 + Pyruvate  (cytosol)
Subsystem: Energy Production and Conversion

1. Myo Inositol 1 phosphate synthase, EC 5.5.1.4
   D-Glucose 6-phosphate => 1D-myo-Inositol 1-phosphate  (cytosol)
Subsystem: Inositol phosphate metabolism

1. MSADC
   H+ + Malonate semialdehyde <=> Acetaldehyde + CO2  (cytosol)
Subsystem: Alanine, aspartate and glutamate metabolism

1. NAD diphosphatase, peroxisomal
   H2O + NAD+ <=> AMP + NMN + 2 H+  (cytosol)
Subsystem: Lipid Metabolism

1. Ammomnium proton dissociation
   H+ + Ammonia <=> Ammonium  (cytosol)
   Genes: none (spontaneous)
Subsystem: Other

1. Nucleoside-triphosphatase (ATP), EC 3.6.1.15, 3.6.1.3, 3.6.1.5, 3.6.1.8, 3.6.3.1, 3.6.3.10, 3.6.3.11, 3.6.3.12, 3.6.3.14, 3.6.3.15, 3.6.3.16, 3.6.3.17, 3.6.3.18, 3.6.3.19, 3.6.3.2, 3.6.3.20, 3.6.3.21, 3.6.3.22, 3.6.3.23, 3.6.3.24, 3.6.3.25, 3.6.3.26, 3.6.3.27, 3.6.3.28, 3.6.3.29, 3.6.3.3, 3.6.3.30, 3.6.3.31, 3.6.3.32, 3.6.3.33, 3.6.3.34, 3.6.3.35, 3.6.3.36, 3.6.3.37, 3.6.3.38, 3.6.3.39, 3.6.3.4, 3.6.3.40, 3.6.3.41, 3.6.3.42, 3.6.3.43, 3.6.3.44, 3.6.3.46, 3.6.3.47, 3.6.3.48, 3.6.3.49, 3.6.3.5, 3.6.3.50, 3.6.3.51, 3.6.3.52, 3.6.3.53, 3.6.3.54, 3.6.3.6, 3.6.3.7, 3.6.3.8, 3.6.3.9, 3.6.4.1, 3.6.4.10, 3.6.4.11, 3.6.4.12, 3.6.4.13, 3.6.4.2, 3.6.4.3, 3.6.4.4, 3.6.4.5, 3.6.4.6, 3.6.4.7, 3.6.4.8, 3.6.4.9
   ATP + H2O => ADP + H+ + Phosphate  (cytosol)
   Genes: NODE_1_length_442549_cov_146_536240_368 or NODE_4_length_322601_cov_160_998493_68
2. ATP maintenance requirement, EC 3.6.1.15, 3.6.1.3, 3.6.1.5
   ATP + H2O => ADP + H+ + Phosphate  (cytosol)
Subsystem: Biomass and maintenance functions

1. OPET decarboxylase
   5-Carboxy-2-oxohept-3-enedioate + H+ => 2-Hydroxyhepta-2-4-dienedioate + CO2  (cytosol)
   Genes: NODE_6_length_274080_cov_153_926026_120
Subsystem: Aromatic Acid Breakdown

1. Phenylacetyl-CoA oxygenase/reductase
   Hydrogen + O2 + Phenylacetyl-CoA => 1,2-Dihydroxy-1,2-dihydrophenylacetyl-CoA  (cytosol)
   Genes: NODE_3_length_388158_cov_155_251432_297 and NODE_3_length_388158_cov_155_251432_298 and NODE_3_length_388158_cov_155_251432_299 and NODE_3_length_388158_cov_155_251432_300 and NODE_3_length_388158_cov_155_251432_301
Subsystem: Phenylalanine metabolism

1. PHCHGS
   L 1 Pyrroline 3 hydroxy 5 carboxylate + H2O + H+ <=> L 4 Hydroxyglutamate semialdehyde  (cytosol)
Subsystem: Glyoxylate Biosynthesis

1. Propionyl-CoA carboxylase, EC 6.4.1.3
   ATP + Bicarbonate + Propanoyl-CoA => ADP + H+ + (S)-Methylmalonyl-CoA + Phosphate  (cytosol)
   Genes: NODE_1_length_442549_cov_146_536240_290
Subsystem: Propanoate metabolism

1. Pseudouridylate synthase
   Alpha-D-Ribose 5-phosphate + Uracil => H2O + Pseudouridine 5 phosphate  (cytosol)
   Genes: NODE_16_length_80079_cov_137_479913_53
Subsystem: Translation

1. Putrescine Transaminase  pyruvate
   Putrescine + Pyruvate => 4-Aminobutanal + L-Alanine  (cytosol)
Subsystem: Alternate Carbon and Nitrogen source, Amines and Polyamines Metabolism

1. SUCMALt
   L-Malate [cytosol] + Succinate [extracellular space] <=> L-Malate [extracellular space] + Succinate [cytosol]
Subsystem: MAL transport

1. Thiamine diphosphokinase, EC 2.7.6.2
   ATP + Thiamin => AMP + H+ + Thiamine diphosphate  (cytosol)
Subsystem: Thiamine metabolism

1. Tryptophan transaminase, EC 2.6.1.27
   2-Oxoglutarate + L-Tryptophan <=> L-Glutamate + Indolepyruvate  (cytosol)
   Genes: NODE_11_length_151925_cov_158_233760_98 or NODE_19_length_66816_cov_163_165316_9 or NODE_4_length_322601_cov_160_998493_248
Subsystem: Tryptophan metabolism

1. UDP-N-acetyl-D-glucosamine 2-epimerase (Hydrolysis), EC 3.2.1.183, 5.1.3.14, 5.1.3.7
   H2O + UDP-N-acetyl-D-glucosamine <=> N-Acetyl-D-mannosamine + H+ + UDP  (cytosol)
   Genes: NODE_1_length_442549_cov_146_536240_310
Subsystem: Aminosugar metabolism

1. UAGHD
   H+ + NADH + UDP-N-acetyl-3-O-(1-carboxyvinyl)-D-glucosamine => NAD+ + UDP-N-acetylmuramate  (cytosol)
Subsystem: Amino sugar and nucleotide sugar metabolism